KBase model GCF_001444445.1: Nitrogen metabolism
Organism: Hoylesella enoeca
3 reactions and 1 gene.
The model file names no subsystems; reactions are grouped by the subsystem or pathway that their identifiers have in BiGG, VMH, KEGG or MetaCyc, so a group may be only a fragment of its pathway.

1. ammonia:ferricytochrome-c oxidoreductase (rxn03978_c0), EC 1.7.2.2
   2 H2O + NH3 + 6 Cytochrome c3+ ⇌ 8 H+ + Nitrite + 6 Cytochrome c2+  (cytosol)
   Genes: AS203_RS05900

2. Ammonia:ferredoxin oxidoreductase (rxn05893_c0), EC 1.7.7.1
   8 H+ + Nitrite + 6 Reducedferredoxin → 2 H2O + NH3 + 6 Oxidizedferredoxin  (cytosol)

3. carbonate hydro-lyase (carbon-dioxide-forming) (rxn00102_c0), EC 4.2.1.1
   H2O + CO2 → H+ + H2CO3  (cytosol)